Path2Models BMID000000142373: Streptomycin biosynthesis
Organism: Zymomonas mobilis subsp. mobilis ATCC 29191
2 reactions and 2 genes.
The model assigns no subsystems; reactions are grouped by the KEGG pathway of their KEGG reaction, so a group may be only a fragment of its pathway. Arrows are two-way because the pipeline did not curate directions.

1. ATP:D-glucose 6-phosphotransferase, EC 2.7.1.1, 2.7.1.2
   H(+) + beta-D-glucose 6-phosphate(2-) + ADP ⇌ ATP + D-glucopyranose  (intracellular)
   Genes: ZZ6_0879
   KEGG R00299

2. 1D-myo-Inositol 3-phosphate phosphohydrolase, EC 3.1.3.25
   H2O + 1D-myo-inositol 3-phosphate(2-) ⇌ myo-inositol + phosphate  (intracellular)
   Genes: ZZ6_0911
   KEGG R01187

Genes: ZZ6_0879, ZZ6_0911